One subsystem of YT_bin_21_pep (JianfengLiu1/Biohydrogen_GEMs_iMeta), a genome-scale metabolic model of an organism or community that the file does not name: 21 reactions and 15 genes.
The model file names no subsystems; reactions are grouped by the subsystem or pathway that their identifiers have in BiGG, VMH, KEGG or MetaCyc, so a group may be only a fragment of its pathway.

1. Acetyl-CoA:acetoacetyl-CoA transferase, EC 2.8.3.8, 2.8.3.9
   Acetoacetate + Acetyl-CoA -> Acetoacetyl-CoA + Acetate  (cytosol)
   Genes: YT_bin_21_GM001226 or (YT_bin_21_GM001226 and YT_bin_21_GM001227)
   Rhea 27806, 27807; KEGG R01359; MetaNetX MNXR95193

2. Alcohol dehydrogenase (methanol), EC 1.1.1.244
   Methanol + NAD+ <-> Formaldehyde + H+ + NADH  (cytosol)
   Genes: YT_bin_21_GM000677
   Rhea 19401, 19402; KEGG R00605; MetaNetX MNXR95708

3. Acetyl-CoA:butyrate-CoA transferase, EC 2.8.3.8
   Acetyl-CoA + Butyrate (n-C4:0) -> Acetate + Butanoyl-CoA  (cytosol)
   Genes: YT_bin_21_GM001226 or YT_bin_21_GM001227 or (YT_bin_21_GM001226 and YT_bin_21_GM001227)
   MetaNetX MNXR96217

4. 3-phosphohydroxypyruvate phosphatase
   3-Phosphohydroxypyruvate + H2O -> Hydroxypyruvate + Phosphate  (cytosol)

5. Hydroxypyruvate reductase (NADH), EC 1.1.1.26, 1.1.1.29, 1.1.1.81
   H+ + Hydroxypyruvate + NADH -> (R)-Glycerate + NAD+  (cytosol)
   Genes: YT_bin_21_GM000042 or YT_bin_21_GM000921
   Rhea 17905, 17906; KEGG R01388; MetaNetX MNXR100325

6. Hydroxypyruvate reductase (NADPH), EC 1.1.1.79, 1.1.1.81
   H+ + Hydroxypyruvate + NADPH -> (R)-Glycerate + NADP+  (cytosol)
   Genes: YT_bin_21_GM000921
   Rhea 18657, 18658; KEGG R01392; MetaNetX MNXR100336

7. Maltodextrin glucosidase (maltotriose), EC 3.2.1.20
   H2O + Maltotriose -> D-Glucose + Maltose  (cytosol)
   MetaNetX MNXR101619

8. Methylmalonyl-CoA mutase
   Succinyl-CoA -> (S)-Methylmalonyl-CoA  (cytosol)
   Genes: YT_bin_21_GM000658
   MetaNetX MNXR101660

9. Methylmalonyl-CoA decarboxylase, EC 4.1.1.41, 4.1.1.9
   H+ + (S)-Methylmalonyl-CoA -> CO2 + Propanoyl-CoA  (cytosol)
   Rhea 21396, 21397; KEGG R00923; MetaNetX MNXR101656

10. Phosphate acetyltransferase, EC 2.3.1.222, 2.3.1.8
   Phosphate + Propanoyl-CoA -> CoA + Propanoyl phosphate  (cytosol)
   Genes: YT_bin_21_GM000637
   Rhea 28046, 28047; KEGG R00921; MetaNetX MNXR102416

11. Propionate kinase, EC 2.7.2.15
   ADP + Propanoyl phosphate <-> ATP + Propionate (n-C3:0)  (cytosol)
   Genes: YT_bin_21_GM000454
   MetaNetX MNXR95897

12. Methylmalonyl-CoA epimerase, EC 5.1.99.1
   (R)-Methylmalonyl-CoA <-> (S)-Methylmalonyl-CoA  (cytosol)
   Genes: YT_bin_21_GM000177
   Rhea 20553, 20554; KEGG R02765; MetaNetX MNXR101657

13. Methylmalonyl-CoA mutase, EC 5.4.99.2
   Succinyl-CoA -> (R)-Methylmalonyl-CoA  (cytosol)
   Genes: YT_bin_21_GM000658 or (YT_bin_21_GM000658 and YT_bin_21_GM000659)
   Rhea 22888, 22889; KEGG R00833; MetaNetX MNXR101661

14. Phosphomannomutase, EC 5.4.2.8
   D-Mannose 1-phosphate <-> D-Mannose 6-phosphate  (cytosol)
   Genes: YT_bin_21_GM001053 or YT_bin_21_GM001187
   Rhea 11140, 11141; KEGG R01818; MetaNetX MNXR101729

15. Mannose-6-phosphate isomerase, EC 5.3.1.8
   D-Mannose 6-phosphate <-> D-Fructose 6-phosphate  (cytosol)
   Genes: YT_bin_21_GM001192
   KEGG R01819; MetaNetX MNXR101382

16. Phosphopentomutase, EC 5.4.2.2, 5.4.2.7
   Alpha-D-Ribose 1-phosphate <-> Alpha-D-Ribose 5-phosphate  (cytosol)
   Genes: YT_bin_21_GM001187
   MetaNetX MNXR103115

17. Phosphopentomutase 2 (deoxyribose), EC 5.4.2.7
   2-Deoxy-D-ribose 1-phosphate <-> 2-Deoxy-D-ribose 5-phosphate  (cytosol)
   Rhea 25205, 25206; KEGG R02749; MetaNetX MNXR103116

18. Deoxyribose-phosphate aldolase, EC 4.1.2.4
   2-Deoxy-D-ribose 5-phosphate -> Acetaldehyde + Glyceraldehyde 3-phosphate  (cytosol)
   Genes: YT_bin_21_GM000248
   Rhea 12821, 12822; KEGG R01066; MetaNetX MNXR97787

19. UDPglucose 4-epimerase, EC 5.1.3.2
   UDPglucose <-> UDPgalactose  (cytosol)
   Genes: YT_bin_21_GM000548
   Rhea 22168, 22169; KEGG R00291; MetaNetX MNXR143428

20. UDPglucose--hexose-1-phosphate uridylyltransferase, EC 2.7.7.12
   Alpha-D-Galactose 1-phosphate + UDPglucose <-> D-Glucose 1-phosphate + UDPgalactose  (cytosol)
   Rhea 13989, 13990; KEGG R00955; MetaNetX MNXR143436

21. Phosphoglucomutase, EC 5.4.2.2, 5.4.2.5, 5.4.2.8
   D-Glucose 1-phosphate <-> D-Glucose 6-phosphate  (cytosol)
   Genes: YT_bin_21_GM001187
   KEGG R08639; MetaNetX MNXR102548

Genes: YT_bin_21_GM001226, YT_bin_21_GM001227, YT_bin_21_GM000677, YT_bin_21_GM000248, YT_bin_21_GM000042, YT_bin_21_GM000921, YT_bin_21_GM001192, YT_bin_21_GM000177, YT_bin_21_GM000658, YT_bin_21_GM000659, YT_bin_21_GM001187, YT_bin_21_GM001053, YT_bin_21_GM000454, YT_bin_21_GM000637, YT_bin_21_GM000548

Subsystem: Alternate Carbon Metabolism